One subsystem of EMBL GEMs Intestinibacter bartlettii DSM 16795, a genome-scale metabolic model of Intestinibacter bartlettii DSM 16795: 3 reactions and 4 genes.
The model file names no subsystems; reactions are grouped by the subsystem or pathway that their identifiers have in BiGG, VMH, KEGG or MetaCyc, so a group may be only a fragment of its pathway.

1. Phenylacetate-CoA ligase (indoleacetate)
   ATP + CoA + Indole 3 acetate → AMP + Diphosphate + S-2-(indol-3-yl)acetyl-CoA  (cytosol)

2. Pyridoxal-5-phosphate synthase
   Glyceraldehyde 3-phosphate + L-Glutamine + Alpha-D-Ribose 5-phosphate → L-Glutamate + H+ + 3 H2O + Phosphate + Pyridoxal 5'-phosphate  (cytosol)
   Genes: pdxT [WP_007285471_1] and WP_007285472.1

3. Ornithine transacetylase, EC 2.3.1.35
   N2-Acetyl-L-ornithine + L-Glutamate ⇌ N-Acetyl-L-glutamate + Ornithine  (cytosol)
   Genes: argJ [WP_007286495_1] or NQ514_RS11405 [WP_007287500_1]

Subsystem: Amino Acid Metabolism